Nitrogen metabolism in Anaerotruncus colihominis DSM 17241
Subsystem of . (ModelSEED/MicrobiomeNotebooks), a genome-scale metabolic model of Anaerotruncus colihominis DSM 17241. It holds 5 reactions and 5 genes.
The model file names no subsystems; reactions are grouped by the subsystem or pathway that their identifiers have in BiGG, VMH, KEGG or MetaCyc, so a group may be only a fragment of its pathway.

1. ammonium-hydroxide:NADP+ oxidoreductase, EC 1.6.6.-, 1.7.1.15, 1.7.1.4
   3 NADH + 5 H+ + Nitrite → 2 H2O + 3 NAD + NH3  (cytosol)
   Genes: NOEGFN_01225 or NOEGFN_08810 or NOEGFN_11315

2. ammonia:NAD+ oxidoreductase, EC 1.7.1.10, 1.7.99.1
   H2O + NAD + NH3 ⇌ NADH + 2 H+ + Hydroxylamine  (cytosol)
   Genes: NOEGFN_05920

3. Ammonia:ferredoxin oxidoreductase, EC 1.7.7.1
   8 H+ + Nitrite + 6 Reducedferredoxin → 2 H2O + NH3 + 6 Oxidizedferredoxin  (cytosol)
   Genes: NOEGFN_05150

4. Nitrite reductase (NAD(P)H), EC 1.7.1.4
   3 NADPH + 5 H+ + Nitrite → 2 H2O + 3 NADP + NH3  (cytosol)
   Genes: NOEGFN_01225 or NOEGFN_08810 or NOEGFN_11315

5. carbamate hydro-lyase, EC 3.5.1.110, 4.2.1.104
   2 H+ + Carbamate → CO2 + NH3  (cytosol)